Lipopolysaccharide biosynthesis in Bacteroides sartorii dnLKV3
Subsystem of AGORA2 Bacteroides sartorii dnLKV3, a genome-scale metabolic model of Bacteroides sartorii dnLKV3, version 2.01. It holds 30 reactions and 9 genes.

reaction | equation | compartment | EC | gene rule | PMID
KDOPSr: 3-deoxy-D-manno-octulosonic-acid 8-phosphate synthease, reversible | D-Arabinose 5-phosphate + H2O + Phosphoenolpyruvate <=> 3-Deoxy-D-manno-octulosonate 8-phosphate + phosphate | cytosol | 2.5.1.55 | C802_RS08715 | -
KDOPP: 3-deoxy-manno-octulosonate-8-phosphatase | H2O + 3-Deoxy-D-manno-octulosonate 8-phosphate => 3-Deoxy-D-manno-2-octulosonate + phosphate | cytosol | 3.1.3.45 | C802_RS10885 | -
KDOCT2: 3-deoxy-manno-octulosonate cytidylyltransferase | CTP + 3-Deoxy-D-manno-2-octulosonate => CMP-3-deoxy-D-manno-octulosonate + Diphosphate | cytosol | 2.7.7.38 | C802_RS02230 | -
CDOSKT: 3-deoxy-D-manno-octulosonic acid transferase | CMP-3-deoxy-D-manno-octulosonate + KDO-lipid IV(A) <=> CMP + H+ + KDO(2)-lipid IV(A) | cytosol | 2.4.99.13 | - | -
EDTXS1: Endotoxin Synthesis (lauroyl transferase) | Dodecanoyl-ACP (n-C12:0ACP) + KDO(2)-lipid IV(A) => acyl carrier protein + KDO(2)-lipid IV(A) with laurate | cytosol | 2.3.1.- | C802_RS20340 | -
EDTXS2: Endotoxin Synthesis (myristoyl transferase) | KDO(2)-lipid IV(A) with laurate + Myristoyl-ACP (n-C14:0ACP) => acyl carrier protein + KDO(2)-lipid (A) | cytosol | 2.3.1.- | - | -
HEPT1: heptosyltransferase I (LPS core synthesis) | ADP-L-glycero-D-manno-heptose + KDO(2)-lipid (A) => ADP + H+ + heptosyl-kdo2-lipidA | cytosol | 2.4.1.- | - | -
HEPT2: heptosyltransferase II (LPS core synthesis) | ADP-L-glycero-D-manno-heptose + heptosyl-kdo2-lipidA => ADP + H+ + heptosyl-heptosyl-kdo2-lipidA | cytosol | 2.4.1.- | - | -
HEPK1: LPS heptose kinase I (LPS core synthesis) | ATP + heptosyl-heptosyl-kdo2-lipidA => ADP + H+ + phospho-heptosyl-heptosyl-kdo2-lipidA | cytosol | 2.7.1.166 | - | -
HEPT3: heptosyltransferase III (LPS core synthesis) | ADP-L-glycero-D-manno-heptose + phospho-heptosyl-heptosyl-kdo2-lipidA => ADP + H+ + heptosyl-phospho-heptosyl-heptosyl-kdo2-lipidA | cytosol | 2.4.1.- | - | -
HEPK2: LPS heptose kinase II (LPS core synthesis) | ATP + heptosyl-phospho-heptosyl-heptosyl-kdo2-lipidA => ADP + H+ + phospho-heptosyl-phospho-heptosyl-heptosyl-kdo2-lipidA | cytosol | 2.7.1.167 | - | -
MOAT3C: 3-deoxy-D-manno-octulosonic acid transferase III (LPS core biosynthesis) | CMP-3-deoxy-D-manno-octulosonate + phospho-heptosyl-phospho-heptosyl-heptosyl-kdo2-lipidA => CMP + H+ + kdo-phospho-heptosyl-phospho-heptosyl-heptosyl-kdo2-lipidA | cytosol | 2.4.99.12 | - | -
RHAT1: rhamnosyltransferase I (LPS core biosynthesis) | dTDP-L-rhamnose + kdo-phospho-heptosyl-phospho-heptosyl-heptosyl-kdo2-lipidA => dTDP + H+ + inner core oligosaccharide lipid A (E coli) | cytosol | 2.4.1.- | - | -
GLCTR1: glucosyltransferase I (LPS core synthesis) | inner core oligosaccharide lipid A (E coli) + UDPglucose => glucosyl-inner core oligosaccharide lipid A + H+ + UDP | cytosol | 2.4.1.- | - | -
GALT1: galactosyltransferase I (LPS core synthesis) | glucosyl-inner core oligosaccharide lipid A + UDPglucose => galactosyl-glucosyl-inner core oligosaccharide lipid A + H+ + UDP | cytosol | 2.4.1.- | - | -
GLCTR2: glucosyltransferase II (LPS core synthesis) | galactosyl-glucosyl-inner core oligosaccharide lipid A + UDPglucose => glucosyl-galactosyl-glucosyl-inner core oligosaccharide lipid A + H+ + UDP | cytosol | 2.4.1.- | - | -
GLCTR3: glucosyltransferase III (LPS core synthesis) | glucosyl-galactosyl-glucosyl-inner core oligosaccharide lipid A + UDPglucose => glucosyl-glucosyl-galactosyl-glucosyl-inner core oligosaccharide lipid A + H+ + UDP | cytosol | 2.4.1.- | - | -
HEPT4: heptosyltransferase IV (LPS core synthesis) | ADP-L-glycero-D-manno-heptose + glucosyl-glucosyl-galactosyl-glucosyl-inner core oligosaccharide lipid A => ADP + core oligosaccharide lipid A + H+ | cytosol | 2.4.1.56 | - | -
MOAT: 3-deoxy-D-manno-octulosonic acid transferase | CMP-3-deoxy-D-manno-octulosonate + 2,3,23-Tetrakis(beta-hydroxymyristoyl)-D-glucosaminyl-1,6-beta-D-glucosamine 1,4-bisphosphate => CMP + H+ + KDO-lipid IV(A) | cytosol | 2.4.99.12 | - | -
S7PIr: sedoheptulose 7-phosphate isomerase (reversible) | Sedoheptulose 7-phosphate <=> D-Glycero-D-manno-heptose 7-phosphate | cytosol | 5.3.1.- | - | -
GMHEPK: D-glycero-D-manno-heptose 7-phosphate kinase | ATP + D-Glycero-D-manno-heptose 7-phosphate => ADP + D-Glycero-D-manno-heptose 1,7-bisphosphate + H+ | cytosol | 2.7.1.167, 2.7.7.70 | - | -
GMHEPPA: D-glycero-D-manno-heptose 1,7-bisphosphate phosphatase | D-Glycero-D-manno-heptose 1,7-bisphosphate + H2O => D-Glycero-D-manno-heptose 1-phosphate + phosphate | cytosol | 3.1.3.82, 3.1.3.83 | - | -
GMHEPAT: D-glycero-D-manno-hepose 1-phosphate adenyltransferase | ATP + D-Glycero-D-manno-heptose 1-phosphate + H+ => ADP-D-glycero-D-manno-heptose + Diphosphate | cytosol | 2.7.1.167, 2.7.7.70 | - | -
AGMHE: ADP-D-glycero-D-manno-heptose epimerase | ADP-D-glycero-D-manno-heptose => ADP-L-glycero-D-manno-heptose | cytosol | 5.1.3.20 | - | -
TDPDRRr: dTDP-4-dehydrorhamnose reductase, reversible | dTDP-4-dehydro-6-deoxy-L-mannose(2-) + H+ + NADPH <=> dTDP-L-rhamnose + NADP+ | cytosol | 1.1.1.133 | C802_RS11735 | -
UHGADA: UDP-3-O-acetylglucosamine deacetylase | H2O + UDP-3-O-(3-hydroxytetradecanoyl)-N-acetylglucosamine => Acetate + UDP-3-O-(3-hydroxytetradecanoyl)-D-glucosamine | cytosol | 3.5.1.108 | - | -
U23GAAT: UDP-3-O-(3-hydroxymyristoyl)glucosamine acyltransferase | (R)-3-Hydroxytetradecanoyl-[acyl-carrier protein] + UDP-3-O-(3-hydroxytetradecanoyl)-D-glucosamine => acyl carrier protein + H+ + UDP-2,3-bis(3-hydroxytetradecanoyl)glucosamine | cytosol | 2.3.1.191 | C802_RS11830 | -
LPADSS: Lipid A disaccaride synthase | 2,3-Bis(3-hydroxytetradecanoyl)-beta-D-glucosaminyl 1-phosphate + UDP-2,3-bis(3-hydroxytetradecanoyl)glucosamine => H+ + Lipid A Disaccharide + UDP | cytosol | 2.4.1.182 | C802_RS16060 | -
TDSK: Tetraacyldisaccharide 4kinase | ATP + Lipid A Disaccharide => ADP + H+ + 2,3,23-Tetrakis(beta-hydroxymyristoyl)-D-glucosaminyl-1,6-beta-D-glucosamine 1,4-bisphosphate | cytosol | 2.7.1.130 | C802_RS02755 | -
USHD: UDP-sugar hydrolase | H2O + UDP-2,3-bis(3-hydroxytetradecanoyl)glucosamine => 2 H+ + 2,3-Bis(3-hydroxytetradecanoyl)-beta-D-glucosaminyl 1-phosphate + UMP | cytosol | 3.6.1.45 | C802_RS16720 | -